Mannan Metabolism in Porphyromonas somerae KA00683
Subsystem of EMBL GEMs Porphyromonas somerae KA00683, a genome-scale metabolic model of Porphyromonas somerae KA00683. It holds 3 reactions and 1 gene.
The model file names no subsystems; reactions are grouped by the subsystem or pathway that their identifiers have in BiGG, VMH, KEGG or MetaCyc, so a group may be only a fragment of its pathway.

reaction | equation | compartment | EC | gene rule | PMID
MANA3: Mannase | H2O + Mannotetraose => D-Mannose + Mannotriose (beta-1,4) | cytosol | - | WP_060935472.1 | -
MANA2: Mannase | H2O + Mannotriose (beta-1,4) => D-Mannose + Mannobiose (beta-1,4) | cytosol | - | WP_060935472.1 | -
MANA1: Mannase | H2O + Mannobiose (beta-1,4) => 2 D-Mannose | cytosol | - | WP_060935472.1 | -